Glycerolipid metabolism in Acinetobacter baumannii strain 470.1737
Subsystem of iCN718 strain model 470.1737, a genome-scale metabolic model of Acinetobacter baumannii strain 470.1737. It holds 7 reactions and 9 genes.

reaction | equation | compartment | EC | gene rule | PMID
GLYALDDr: D-Glyceraldehyde dehydrogenase | D-Glyceraldehyde + H2O + Nicotinamide adenine dinucleotide <=> (R)-Glycerate + 2 H+ + Nicotinamide adenine dinucleotide - reduced | cytosol | 1.2.1.3 | ABAYE1028 or ABAYE1460 or ABAYE2837 | -
GLYCK: Glycerate kinase | ATP C10H12N5O13P3 + (R)-Glycerate <=> 3-Phospho-D-glycerate + ADP C10H12N5O10P2 + H+ | cytosol | 2.7.1.31 | ABAYE0849 | -
GLYK: Glycerol kinase | ATP C10H12N5O13P3 + Glycerol => ADP C10H12N5O10P2 + Glycerol 3-phosphate + H+ | cytosol | 2.7.1.30 | ABAYE0816 | -
G3PA | Acetyl-CoA + Glycerol 3-phosphate => 1-acyl-sn-glycerol 3-phosphate + Coenzyme A | cytosol | - | ABAYE0397 | -
TRILIP | Triacylglycerol => 1,2-Diacyl-sn-glycerol (dihexadecanoyl, n-C16:0) + 0.041 Beta hydroxy dodecanoic acid + 0.015 Decanoic acid + 0.048 Dodecanoic acid + 0.017 Heptadecanoic acid + 0.016 Heptadecenoic acid + 0.281 Hexadecanoic acid + 0.192 Hexadecenoic acid + 0.008 Octadecanoic acid + 0.375 Octadecenoic acid + 0.003 Pentadecanoic acid + 0.003 Tetradecanoic acid | cytosol | - | ABAYE0325 or ABAYE2810 | -
DILIP | 1,2-Diacyl-sn-glycerol (dihexadecanoyl, n-C16:0) => Acylglycerol + 0.041 Beta hydroxy dodecanoic acid + 0.015 Decanoic acid + 0.048 Dodecanoic acid + 0.017 Heptadecanoic acid + 0.016 Heptadecenoic acid + 0.281 Hexadecanoic acid + 0.192 Hexadecenoic acid + 0.008 Octadecanoic acid + 0.375 Octadecenoic acid + 0.003 Pentadecanoic acid + 0.003 Tetradecanoic acid | cytosol | - | ABAYE0325 or ABAYE2810 | -
BIWLIP | Coenzyme A + Triacylglycerol => 1,2-Diacyl-sn-glycerol (dihexadecanoyl, n-C16:0) + 0.041 Beta hydroxy dodecanoic acid + 0.015 Decanoic acid + 0.048 Dodecanoic acid + 0.017 Heptadecanoic acid + 0.016 Heptadecenoic acid + 0.281 Hexadecanoic acid + 0.192 Hexadecenoic acid + 0.008 Octadecanoic acid + 0.375 Octadecenoic acid + 0.003 Pentadecanoic acid + 0.003 Tetradecanoic acid | cytosol | - | ABAYE0708 | -

Genes: ABAYE0849, ABAYE1028, ABAYE1460, ABAYE2837, ABAYE0816, ABAYE0325, ABAYE2810, ABAYE0708, ABAYE0397